One subsystem of AGORA2 Bacteroides fragilis CL07T12C05, a genome-scale metabolic model of Bacteroides fragilis CL07T12C05, version 2.01: 73 reactions and 58 genes.

reaction | equation | compartment | EC | gene rule | PMID
2,3-Cyclic UMP 3-nucleotidohydrolase | 2,3-cyclic UMP(1-) + H2O → 3-UMP(2-) + H+ | cytosol | 3.1.4.16 | WP_005798577.1 or HMPREF1056_RS04870 or WP_005794875.1 or HMPREF1056_RS13390 | -
2,3-Cyclic CMP 3-nucleotidohydrolase | 2,3-Cyclic CMP + H2O → 3-cmp + H+ | cytosol | 3.1.4.16 | HMPREF1056_RS13390 or WP_005794875.1 or WP_005798577.1 or HMPREF1056_RS04870 | -
2,3-Cyclic AMP 3-nucleotidohydrolase | 2,3-Cyclic AMP + H2O → 3-AMP(2-) + H+ | cytosol | 3.1.4.16 | WP_005798577.1 or HMPREF1056_RS04870 or WP_005794875.1 or HMPREF1056_RS13390 | -
2,3-Cyclic GMP 3-nucleotidohydrolase | 2,3-Cyclic GMP + H2O → 3-GMP + H+ | cytosol | 3.1.4.16 | WP_005794875.1 or HMPREF1056_RS13390 or HMPREF1056_RS04870 or WP_005798577.1 | -
Adenylate Kinase | AMP + ATP ⇌ 2 ADP | cytosol | 2.7.4.3 | 997883.3.1188_17.peg | -
adenylate kinase (Inorganic triphosphate) | AMP + triphosphate(5-) ⇌ ADP + Diphosphate | cytosol | 2.7.4.3 | HMPREF1056_RS16555 or WP_005785533.1 | -
Adentylate Kinase (GTP) | AMP + GTP ⇌ ADP + GDP | cytosol | 2.7.4.10, 2.7.4.4 | 997883.3.1188_17.peg | -
ADPribose Diphosphatase | ADPribose + H2O → AMP + 2 H+ + alpha-D-Ribose 5-phosphate | cytosol | 3.6.1.13 | HMPREF1056_RS01385 | -
Adenylosuccinate Synthase | L-aspartate + GTP + IMP → N6-(1,2-Dicarboxyethyl)-AMP + GDP + 2 H+ + phosphate | cytosol | 6.3.4.4 | 997883.3.4240.peg | -
AMP nucleosidase | AMP + H2O → Adenine + alpha-D-Ribose 5-phosphate | cytosol | 3.2.2.4 | WP_005787839.1 or HMPREF1056_RS09730 | -
Purine-Nucleoside Phosphorylase (Adenosine) | Adenosine + phosphate ⇌ Adenine + alpha-D-Ribose 1-phosphate | cytosol | 2.4.2.1 | (HMPREF1056_RS07945 or HMPREF1056_RS16260) or WP_005789915.1 | -
Purine-Nucleoside Phosphorylase (Xanthosine) | phosphate + xanthosine ⇌ alpha-D-Ribose 1-phosphate + Xanthine | cytosol | 2.4.2.-, 2.4.2.1 | (HMPREF1056_RS07945 or HMPREF1056_RS16260) or WP_005789915.1 | -
3, 5-Bisphosphate Nucleotidase | H2O + adenosine 3,5-bismonophosphate(4-) → AMP + phosphate | cytosol | 3.1.3.7, 3.1.3.97 | HMPREF1056_RS14005 | -
3,5-Cyclic-nucleotide 5-nucleotidohydrolase | 3,5-Cyclic nucleotide + H2O ⇌ Nucleoside 5-phosphate | cytosol | - | HMPREF1056_RS12900 | -
ATPcytidine 5-Phosphotransferase | ATP + Cytidine → ADP + CMP + H+ | cytosol | 2.7.1.213, 2.7.1.48 | (WP_005791317.1 or HMPREF1056_RS03880 or WP_005789145.1 or HMPREF1056_RS01655) or HMPREF1056_RS20395 | -
cytidine kinase (GTP) | Cytidine + GTP → CMP + GDP + H+ | cytosol | 2.7.1.213, 2.7.1.48 | (WP_005789145.1 or HMPREF1056_RS01655 or WP_005791317.1 or HMPREF1056_RS03880) or HMPREF1056_RS20395 | -
Cytidylate Kinase (CMP) | ATP + CMP ⇌ ADP + CDP | cytosol | 2.7.4.14, 2.7.4.25 | HMPREF1056_RS06850 or WP_005790886.1 or HMPREF1056_RS06195 or WP_008769932.1 | -
adenylate kinase (CTP) | AMP + CTP ⇌ ADP + CDP | cytosol | - | 997883.3.1188_17.peg | -
Nucleoside-Diphosphate Kinase (ATP:CDP) | ATP + CDP ⇌ ADP + CTP | cytosol | 2.7.4.6 | HMPREF1056_RS05265 or WP_008770040.1 | -
ribonucleoside-triphosphate reductase (CTP) | CTP + Reduced thioredoxin → dCTP + H2O + Oxidized thioredoxin | cytosol | 1.17.4.2 | HMPREF1056_RS07105 | -
adenylate kinase (dCTP) | AMP + dCTP ⇌ ADP + dCDP | cytosol | - | 997883.3.1188_17.peg | -
Cytidylate Kinase (dCMP) | ATP + dCMP ⇌ ADP + dCDP | cytosol | 2.7.4.13, 2.7.4.14, 2.7.4.25 | HMPREF1056_RS06850 or WP_005790886.1 or WP_008769932.1 or HMPREF1056_RS06195 | -
Nucleoside-Diphosphate Kinase (ATP:dCDP) | ATP + dCDP ⇌ ADP + dCTP | cytosol | 2.7.4.6 | HMPREF1056_RS05265 or WP_008770040.1 | -
Ribonucleoside-Diphosphate Reductase (CDP) | CDP + Reduced thioredoxin → dCDP + H2O + Oxidized thioredoxin | cytosol | 1.17.4.1 | HMPREF1056_RS08160 or HMPREF1056_RS08165 | -
Deoxyguanylate Kinase (dGMP:ATP) | ATP + dGMP ⇌ ADP + dGDP | cytosol | 2.7.4.12, 2.7.4.13, 2.7.4.8 | (HMPREF1056_RS07035 or WP_005797929.1) or WP_005789917.1 or (HMPREF1056_RS07035 or WP_005797929.1) | -
adenylate kinase (dGTP) | AMP + dGTP ⇌ ADP + dGDP | cytosol | - | 997883.3.1188_17.peg | -
Nucleoside-Diphosphate Kinase (ATP:dGDP) | ATP + dGDP ⇌ ADP + dGTP | cytosol | 2.7.4.6 | HMPREF1056_RS05265 or WP_008770040.1 | -
Deoxyuridine Kinase (ATP:Deoxyuridine) | ATP + Deoxyuridine → ADP + dUMP + H+ | cytosol | 2.7.1.145, 2.7.1.21 | (WP_005784663.1 or HMPREF1056_RS18725) or WP_005795065.1 | -
Thymidylate Synthase | dUMP + 5,10-Methylenetetrahydrofolate → 7,8-Dihydrofolate + dTMP | cytosol | 2.1.1.45 | 997883.3.3292_20.peg | -
DTMP Kinase | ATP + dTMP → ADP + dTDP | cytosol | 2.7.4.12, 2.7.4.13, 2.7.4.9 | WP_005789917.1 | -
adenylate kinase (dTTP) | AMP + dTTP ⇌ ADP + dTDP | cytosol | - | 997883.3.1188_17.peg | -
Nucleoside-Diphosphate Kinase (ATP:dTDP) | ATP + dTDP ⇌ ADP + dTTP | cytosol | 2.7.4.6 | HMPREF1056_RS05265 or WP_008770040.1 | -
ATP:dUMP Phosphotransferase | ATP + dUMP ⇌ ADP + dUDP | cytosol | 3.2.1.18 | HMPREF1056_RS07035 or WP_005797929.1 | -
adenylate kinase (dUTP) | AMP + dUTP ⇌ ADP + dUDP | cytosol | - | 997883.3.1188_17.peg | -
Nucleoside-Diphosphate Kinase (ATP:dUDP) | ATP + dUDP ⇌ ADP + dUTP | cytosol | 2.7.4.6 | HMPREF1056_RS05265 or WP_008770040.1 | -
Deoxyuridine Phosphorylase | Deoxyuridine + phosphate ⇌ 2-Deoxy-D-ribose 1-phosphate + uracil | cytosol | 2.4.2.1, 2.4.2.2, 2.4.2.3, 2.4.2.4 | (HMPREF1056_RS07945 or HMPREF1056_RS16260) or WP_005789915.1 | -
GTP:GTP guanylyltransferase | 2 GTP + H+ ⇌ Bis(5-guanosyl) tetraphosphate/GppppG + Diphosphate | cytosol | - | WP_005795743.1 or WP_005795921.1 | -
IMP Dehydrogenase | H2O + IMP + NAD+ → H+ + NADH + Xanthosine 5-phosphate | cytosol | 1.1.1.205 | 997883.3.1036_19.peg | -
GMP Synthase | ATP + L-glutamine + H2O + Xanthosine 5-phosphate → AMP + L-glutamate + GMP + 2 H+ + Diphosphate | cytosol | 6.3.5.2 | 997883.3.3105_17.peg or 997883.3.4690_17.peg | -
Guanylate Kinase (GMP:ATP) | ATP + GMP ⇌ ADP + GDP | cytosol | 2.7.4.8 | (HMPREF1056_RS07035 or WP_005797929.1) or (WP_005797929.1 or HMPREF1056_RS07035) | -
guanylate kinase (GMPdATP) | dATP + GMP ⇌ dADP + GDP | cytosol | 2.7.4.8 | HMPREF1056_RS07035 or WP_005797929.1 | -
adenylate kinase (dATP) | AMP + dATP ⇌ ADP + dADP | cytosol | - | 997883.3.1188_17.peg | -
Nucleoside-Diphosphate Kinase (ATP:dADP) | ATP + dADP ⇌ ADP + dATP | cytosol | 2.7.4.6 | HMPREF1056_RS05265 or WP_008770040.1 | -
ATP:AMP Phosphotransferase Ec:2.7.4.11 | ATP + dAMP(2-) ⇌ ADP + dADP | cytosol | 2.7.4.11 | HMPREF1056_RS16555 or WP_005785533.1 | -
5-Nucleotidase (GMP) | GMP + H2O → Guanosine + phosphate | cytosol | 3.1.3.5 | HMPREF1056_RS19105 or HMPREF1056_RS04870 or WP_005796458.1 or HMPREF1056_RS13390 or HMPREF1056_RS19110 | -
Guanosine Aminohydrolase | Guanosine + H2O + H+ ⇌ Ammonium + xanthosine | cytosol | 3.5.4.15 | HMPREF1056_RS04565 | -
5-Nucleotidase (XMP) | H2O + Xanthosine 5-phosphate → phosphate + xanthosine | cytosol | 3.1.3.5 | HMPREF1056_RS19110 or HMPREF1056_RS13390 or WP_005796458.1 or HMPREF1056_RS04870 or HMPREF1056_RS19105 | -
Nucleoside-Diphosphate Kinase (ATP:GDP) | ATP + GDP ⇌ ADP + GTP | cytosol | 2.7.4.6 | HMPREF1056_RS05265 or WP_008770040.1 | -
Nucleoside-Diphosphate Kinase (ATP:DIDP) | ATP + dIDP ⇌ ADP + dITP(4-) | cytosol | 2.7.4.6 | WP_008770040.1 | -
Nucleoside-Diphosphate Kinase (ATP:UDP) | ATP + UDP ⇌ ADP + UTP | cytosol | 2.7.4.6 | 997883.3.3695_16.peg | -
CTP Synthase (NH3) | ATP + Ammonium + UTP → ADP + CTP + 2 H+ + phosphate | cytosol | 6.3.4.2 | (WP_032535091.1 or HMPREF1056_RS08580 or WP_005796954.1) or (HMPREF1056_RS19250 or WP_005796493.1) | -
UTPcytidine 5-phosphotransferase | Cytidine + UTP → CMP + H+ + UDP | cytosol | 2.7.1.48 | (WP_005789145.1 or HMPREF1056_RS01655 or WP_005791317.1 or HMPREF1056_RS03880) or HMPREF1056_RS20395 | -
ribonucleoside-triphosphate reductase (UTP) | Reduced thioredoxin + UTP → dUTP + H2O + Oxidized thioredoxin | cytosol | 1.17.4.2 | HMPREF1056_RS07105 | -
Uridine triphosphate:AMP phosphotransferase | AMP + UTP ⇌ ADP + UDP | cytosol | 2.7.4.10 | 997883.3.1188_17.peg | -
ATP:nucleoside-phosphate phosphotransferase | ATP + Nucleoside phosphate ⇌ ADP + Nucleoside diphosphate | cytosol | - | WP_005797929.1 or HMPREF1056_RS07035 | -
5-Nucleotidase (dAMP) | dAMP(2-) + H2O → 2-deoxyadenosine + phosphate | cytosol | 3.1.3.5, 3.1.3.89 | HMPREF1056_RS19105 or HMPREF1056_RS04870 or HMPREF1056_RS13390 or WP_005796458.1 or HMPREF1056_RS19110 | -
5-Nucleotidase (AMP) | AMP + H2O → Adenosine + phosphate | cytosol | 3.1.3.5 | HMPREF1056_RS19105 or HMPREF1056_RS13390 or WP_005796458.1 or HMPREF1056_RS19110 or HMPREF1056_RS04870 | -
Adenosine Kinase | Adenosine + ATP → ADP + AMP + H+ | cytosol | 2.7.1.20, 2.7.1.74 | HMPREF1056_RS16120 or WP_005785766.1 | -
5-Nucleotidase (dGMP) | dGMP + H2O → Deoxyguanosine + phosphate | cytosol | 3.1.3.5, 3.1.3.89 | HMPREF1056_RS19105 or HMPREF1056_RS04870 or WP_005796458.1 or HMPREF1056_RS13390 or HMPREF1056_RS19110 | -
3, 5-Cyclic-Nucleotide Phosphodiesterase | 3,5-cyclic AMP(1-) + H2O → AMP + H+ | cytosol | 3.1.4.17, 3.1.4.53 | HMPREF1056_RS12900 | -
3, 5-Cyclic-Nucleotide Phosphodiesterase | 3,5-cyclic GMP(1-) + H2O → GMP + H+ | cytosol | 3.1.4.17, 3.1.4.35 | HMPREF1056_RS12900 | -
guanosine-3,5-bis(diphosphate) 3-diphosphatase | H2O + Guanosine 3,5-bis(diphosphate) → GDP + Diphosphate | cytosol | 3.1.7.2 | HMPREF1056_RS18240 | -
Ribonucleoside-Diphosphate Reductase (ADP) | ADP + Reduced thioredoxin → dADP + H2O + Oxidized thioredoxin | cytosol | 1.17.4.1 | HMPREF1056_RS08160 or HMPREF1056_RS08165 | -
Ribonucleoside-Diphosphate Reductase (GDP) | GDP + Reduced thioredoxin → dGDP + H2O + Oxidized thioredoxin | cytosol | 1.17.4.1 | HMPREF1056_RS08160 or HMPREF1056_RS08165 | -
Ribonucleoside-Diphosphate Reductase (UDP) | Reduced thioredoxin + UDP → dUDP + H2O + Oxidized thioredoxin | cytosol | 1.17.4.1 | HMPREF1056_RS08160 or HMPREF1056_RS08165 | -
ribonucleoside-triphosphate reductase (ATP) | ATP + Reduced thioredoxin → dATP + H2O + Oxidized thioredoxin | cytosol | 1.17.4.2 | HMPREF1056_RS07105 | -
ribonucleoside-triphosphate reductase (GTP) | GTP + Reduced thioredoxin → dGTP + H2O + Oxidized thioredoxin | cytosol | 1.17.4.2 | HMPREF1056_RS07105 | -
Sulfate Adenylyltransferase | ATP + H+ + sulfate → 5-adenylyl sulfate(2-) + Diphosphate | cytosol | 2.7.7.4 | 997883.3.1749_10.peg or 997883.3.1750_9.peg | -
Adenylyl-Sulfate Kinase | 5-adenylyl sulfate(2-) + ATP → ADP + H+ + Phosphoadenosine phosphosulfate | cytosol | 2.7.1.25 | 997883.3.1748.peg | -
Thymidine Kinase (ATP:Thymidine) | ATP + Thymidine → ADP + dTMP + H+ | cytosol | 2.7.1.145, 2.7.1.21 | (WP_005784663.1 or HMPREF1056_RS18725) or WP_005795065.1 | -
UMP Kinase | ATP + UMP ⇌ ADP + UDP | cytosol | 2.7.4.14, 2.7.4.22, 2.7.4.4 | (WP_005785533.1 or HMPREF1056_RS16555) or (WP_005797929.1 or HMPREF1056_RS07035) | -
ITPcytidine 5-phosphotransferase | Cytidine + ITP(3-) → CMP + H+ + IDP(3-) | cytosol | 2.7.4.14 | (WP_005790886.1 or HMPREF1056_RS06850 or WP_008769932.1 or HMPREF1056_RS06195) or HMPREF1056_RS20395 | -
Nucleoside-Diphosphate Kinase (ATP:IDP) | ATP + IDP(3-) ⇌ ADP + ITP(3-) | cytosol | 2.7.4.6 | HMPREF1056_RS05265 or WP_008770040.1 | -

Subsystem: Nucleotide interconversion